One subsystem of model1 (rafaefarrukh/BSc_Thesis), a genome-scale metabolic model of an organism or community that the file does not name: 33 reactions and 1 gene.
The model file names no subsystems; reactions are grouped by the subsystem or pathway that their identifiers have in BiGG, VMH, KEGG or MetaCyc, so a group may be only a fragment of its pathway.

1. 3-methylbutanoic acid transport via diffusion (extracellular to periplasm)
   3-Methylbutanoic acid [extracellular space] <=> 3-Methylbutanoic acid [periplasm]
   Genes: MPDKNC_00650

2. Cis 4 hydroxy L proline transport  extracellular
   Cis 4 Hydroxy D proline [extracellular space] <=> Cis 4 Hydroxy D proline [periplasm]

3. Trans 4 hydroxy L proline transport  extracellular
   Trans 4 Hydroxy L proline [extracellular space] <=> Trans 4 Hydroxy L proline [periplasm]

4. Ai2 transport, outer membrane
   (2R,4S)-2-methyl-2,3,3,4-tetrahydroxytetrahydrofuran [extracellular space] <=> (2R,4S)-2-methyl-2,3,3,4-tetrahydroxytetrahydrofuran [periplasm]

5. L Alaninylhistidine transport via diffusion  extracellular to periplasm
   L alaninylhistidine [extracellular space] <=> L alaninylhistidine [periplasm]

6. L Alaninylleucine transport via diffusion  extracellular to periplasm
   L alaninylleucine [extracellular space] <=> L alaninylleucine [periplasm]

7. L Alaninylthreonine transport via diffusion  extracellular to periplasm
   L alaninylthreonine [extracellular space] <=> L alaninylthreonine [periplasm]

8. L Alaninyltryptophan transport via diffusion  extracellular to periplasm
   L alaninyltryptophan [extracellular space] <=> L alaninyltryptophan [periplasm]

9. Beta alanyl L alanine transport via diffusion  extracellular to periplasm
   Beta alanylL alanine [extracellular space] <=> Beta alanylL alanine [periplasm]

10. Beta alanyl beta alanine transport via diffusion  extracellular to periplasm
   Beta alanyl beta alanine [extracellular space] <=> Beta alanyl beta alanine [periplasm]

11. Beta alanyl L glycine transport via diffusion  extracellular to periplasm
   Beta alanylL glycine [extracellular space] <=> Beta alanylL glycine [periplasm]

12. L Histidinylglycine transport via diffusion  extracellular to periplasm
   Beta alanylL leucine [extracellular space] <=> Beta alanylL leucine [periplasm]

13. Beta Alaninamide transport via diffusion  extracellular to periplasm
   Beta Alaninamide [extracellular space] <=> Beta Alaninamide [periplasm]

14. L Carnosine transport via diffusion  extracellular to periplasm
   L-Carnosine [extracellular space] <=> L-Carnosine [periplasm]

15. Co transport via diffusion (extracellular to periplasm)
   Carbon monoxide [extracellular space] <=> Carbon monoxide [periplasm]
   Genes: none (spontaneous)

16. Cromate transport via diffusion (extracellular to periplasm)
   Chromate [extracellular space] <=> Chromate [periplasm]
   Genes: MPDKNC_00650

17. Fatty acid (dodecanoate) transport via facilitated irreversible diffusion (extracellular to periplasm)
   Dodecanoate (n-C12:0) [extracellular space] => Dodecanoate (n-C12:0) [periplasm]

18. L Glycinylglutamine transport via diffusion  extracellular to periplasm
   L glycinylglutamine [extracellular space] <=> L glycinylglutamine [periplasm]

19. L Histidinylglycine transport via diffusion  extracellular to periplasm
   L glycinylglutamate [extracellular space] <=> L glycinylglutamate [periplasm]

20. L Glycinylglycine transport via diffusion  extracellular to periplasm
   Glycylglycine [extracellular space] <=> Glycylglycine [periplasm]

21. L Glycinylmethionine transport via diffusion  extracellular to periplasm
   L Glycinylmethionine [extracellular space] <=> L Glycinylmethionine [periplasm]

22. L GlyPhe transport via diffusion  extracellular to periplasm
   Glycylphenylalanine [extracellular space] <=> Glycylphenylalanine [periplasm]

23. L Glycinylserine transport via diffusion  extracellular to periplasm
   L glycinylserine [extracellular space] <=> L glycinylserine [periplasm]

24. Guanine transport via diffusion (extracellular to periplasm)
   Guanine [extracellular space] <=> Guanine [periplasm]
   Genes: MPDKNC_00650

25. L Histidinylglycine transport via diffusion  extracellular to periplasm
   L histidinylglycine [extracellular space] <=> L histidinylglycine [periplasm]

26. L Histidinylhistidine transport via diffusion  extracellular to periplasm
   L histidinylhistidine [extracellular space] <=> L histidinylhistidine [periplasm]

27. Indole 3 acetate transport  exterior
   Indole 3 acetate [periplasm] <=> Indole 3 acetate [extracellular space]

28. Leucylleucine transport via diffusion  extracellular to periplasm
   Leucylleucine [extracellular space] <=> Leucylleucine [periplasm]

29. Oxalate:Formate antiporter (extracellular to periplasm)
   Oxalate [extracellular space] <=> Oxalate [periplasm]
   Genes: MPDKNC_00650

30. R 3 Hydroxy acid transport diffusion C40  extracellular to periplasm
   (R)-3-Hydroxybutanoate [periplasm] <=> (R)-3-Hydroxybutanoate [extracellular space]

31. Trinitrotoluene transport via diffusion  extracellular to periplasm  irreversible
   2 4 6 Trinitrotoluene [extracellular space] => 2 4 6 Trinitrotoluene [periplasm]

32. Tetradecanoate transport via facilitated irreversible diffusion (extracellular to periplasm)
   Tetradecanoate (n-C14:0) [extracellular space] => Tetradecanoate (n-C14:0) [periplasm]

33. Tetradecenoate transport via facilitated irreversible diffusion (extracellular to periplasm)
   Tetradecenoate (n-C14:1) [extracellular space] => Tetradecenoate (n-C14:1) [periplasm]

Subsystem: Transport, Outer Membrane